One subsystem of AGORA2 Enterococcus faecium E1576, a genome-scale metabolic model of Enterococcus faecium E1576, version 2.01: 4 reactions and 4 genes.

1. Dimethylallyltranstransferase, EC 2.5.1.1
   Dimethylallyl diphosphate + Isopentenyl diphosphate -> Geranyl diphosphate + Diphosphate  (cytosol)
   Genes: unknown genes and OIA_RS15975

2. Geranyltranstransferase, EC 2.5.1.10
   Geranyl diphosphate + Isopentenyl diphosphate -> Farnesyl diphosphate + Diphosphate  (cytosol)
   Genes: OIA_RS15975 and unknown genes

3. Farnesyltranstransferase, EC 2.5.1.29
   Farnesyl diphosphate + Isopentenyl diphosphate -> 2-trans,6-trans,10-trans-geranylgeranyl diphosphate(3-) + Diphosphate  (cytosol)
   Genes: OIA_RS17215 or OIA_RS17220

4. Farnesyltranstransferase (Trans, Trans, Cis-Geranylgeranyl Diphosphate-Generating), EC 2.5.1.-
   Farnesyl diphosphate + Isopentenyl diphosphate -> Diphosphate + trans,trans,cis-Geranylgeranyl diphosphate  (cytosol)
   Genes: OIA_RS07885

Subsystem: Cholesterol metabolism